Vitamin B6 metabolism in uncultured Ruminococcus sp.
Subsystem of 165186.0 (lanl/friendlyNets), a genome-scale metabolic model of uncultured Ruminococcus sp.. It holds 8 reactions and 11 genes.
The model file names no subsystems; reactions are grouped by the subsystem or pathway that their identifiers have in BiGG, VMH, KEGG or MetaCyc, so a group may be only a fragment of its pathway.

1. NAD-dependent threonine 4-phosphate dehydrogenase, EC 1.1.1.262
   4-(Phosphonooxy)-threonine + NAD <-> 2-Amino-3-oxo-4-phosphonooxybutyrate + NADH + H+  (cytosol)
   Genes: SCJ56166.1

2. O-Phospho-4-hydroxy-L-threonine phospho-lyase (adding water), EC 4.2.3.1
   H2O + 4-(Phosphonooxy)-threonine -> 4-Hydroxy-L-threonine + Phosphate  (cytosol)
   Genes: SCI46190.1 or SCJ01992.1

3. ATP:pyridoxine 5'-phosphotransferase, EC 2.7.1.-, 2.7.1.35
   Pyridoxol + ATP -> Pyridoxine phosphate + ADP + H+  (cytosol)
   Genes: SCJ19441.1 or SCJ55851.1 or SCI71017.1

4. ATP:pyridoxal 5'-phosphotransferase, EC 2.7.1.35
   PM + ATP -> Pyridoxamine phosphate + ADP + H+  (cytosol)
   Genes: SCJ19441.1 or SCJ55851.1 or SCI71017.1

5. Pyridoxal 5-phosphate synthase
   L-Glutamine + Glyceraldehyde3-phosphate + D-Ribulose5-phosphate -> 3 H2O + Phosphate + Pyridoxal phosphate + L-Glutamate + H+  (cytosol)
   Genes: SCJ24377.1 or SCJ24343.1

6. pyridoxal-5'-phosphate phosphohydrolase, EC 3.1.3.74
   Pyridoxal phosphate + H2O -> Pyridoxal + Phosphate  (cytosol)
   Genes: SCI58728.1

7. ATP:pyridoxal 5'-phosphotransferase, EC 2.7.1.35
   ATP + Pyridoxal -> ADP + Pyridoxal phosphate + H+  (cytosol)
   Genes: SCJ19441.1 or SCJ55851.1 or SCI71017.1

8. O-Phospho-4-hydroxy-L-threonine:2-oxoglutarate aminotransferase, EC 2.6.1.52
   2-Oxoglutarate + 4-(Phosphonooxy)-threonine <-> 2-Oxo-3-hydroxy-4-phosphobutanoate + L-Glutamate  (cytosol)
   Genes: SCJ40419.1 or SCI80951.1